One subsystem of AGORA2 Enterococcus faecalis ERV63, a genome-scale metabolic model of Enterococcus faecalis ERV63, version 2.01: 6 reactions and 7 genes.

reaction | equation | compartment | EC | gene rule | PMID
Alkaline Phosphatase (Fostamatinib) | O2 + R788 (Fostamatinib) => CO2 + H+ + phosphate + R406 | cytosol | - | 1134793.3.74.peg | -
Chloramphenicol Microbiota nitroreduction | Chloramphenicol + H+ + NADPH <=> H2O + NADP+ + Nitrosochloramphenicol | cytosol | - | 1134793.3.2324.peg | -
Clonazepam Microbiota nitroreduction | Clonazepam + 3 H+ + 3 NADPH <=> 7-Aminoclonazepam + 2 H2O + 3 NADP+ | cytosol | - | 1134793.3.2324.peg | -
Cytidine Deaminase (Gemcitabine) | Gemcitabine + H2O + H+ => 2,2-Difluorodeoxyuridine + Ammonium | cytosol | - | 1134793.3.2444.peg | -
Cytosine Deaminase (5-Fluorocytosine) | 5-Fluorocytosine + H2O + H+ => 5-Fluorouracil + Ammonium | cytosol | - | 1134793.3.2252.peg or 1134793.3.2253.peg or 1134793.3.2337.peg or 1134793.3.2347.peg | -
Nitrazepam Microbiota nitroreduction | 3 H+ + 3 NADPH + Nitrazepam, Benzalin, Neozepam <=> 7-Amino Nitrozepam + 2 H2O + 3 NADP+ | cytosol | - | 1134793.3.2324.peg | -

Genes: 1134793.3.74.peg, 1134793.3.2324.peg, 1134793.3.2444.peg, 1134793.3.2252.peg, 1134793.3.2253.peg, 1134793.3.2337.peg, 1134793.3.2347.peg

Subsystem: Drug metabolism